A KEGG organism pathway
Organism: Corallococcus exiguus (Prokaryotes > Bacteria > Myxococcota > Corallococcus) (part 6 of 8)
Projected from a reference pathway through KEGG orthologs, so not all of it need apply to this organism.

## Further reactions
Zeaxanthin <=> Adonixanthin. Zeaxanthin + 2 Reduced acceptor + 2 Oxygen <=> Adonixanthin + 2 Acceptor + 3 H2O (R07571, EC 1.14.99.64). Catalysed by beta-carotene/zeaxanthin 4-ketolase: ACN6A2_25230.
Adonixanthin <=> Astaxanthin. Adonixanthin + 2 Reduced acceptor + 2 Oxygen <=> Astaxanthin + 2 Acceptor + 3 H2O (R07573, EC 1.14.99.64). Catalysed by beta-carotene/zeaxanthin 4-ketolase: ACN6A2_25230.
CoA <=> Acyl-carrier protein. CoA + Apo-[acyl-carrier protein] <=> Adenosine 3',5'-bisphosphate + Acyl-carrier protein (R01625, EC 2.7.8.7, 2.7.8.-). Catalysed by holo-[acyl-carrier protein] synthase: ACN6A2_32960, ACN6A2_35270; enterobactin synthetase component D / holo-[acyl-carrier protein] synthase: ACN6A2_26665; 4'-phosphopantetheinyl transferase: ACN6A2_40685.
Acyl-carrier protein <=> Pantetheine 4'-phosphate. Acyl-carrier protein + H2O <=> Pantetheine 4'-phosphate + Apo-[acyl-carrier protein] (R01623, EC 3.1.4.14). Catalysed by [acyl-carrier-protein] phosphodiesterase: ACN6A2_24990.
Pantetheine 4'-phosphate <=> Dephospho-CoA. Dephospho-CoA + H2O <=> Pantetheine 4'-phosphate + AMP (R03036, EC 3.6.1.9). Catalysed by nucleoside triphosphate diphosphatase: mazG (ACN6A2_03425).
Acetoacetyl-CoA <=> (S)-3-Hydroxybutanoyl-CoA. (S)-3-Hydroxybutanoyl-CoA + NADP+ <=> Acetoacetyl-CoA + NADPH + H+ (R01976, EC 1.1.1.157). Catalysed by 3-hydroxybutyryl-CoA dehydrogenase: ACN6A2_23925, ACN6A2_38565.
(S)-3-Hydroxybutanoyl-CoA <=> (R)-3-Hydroxybutanoyl-CoA (R03276, EC 5.1.2.3). Catalysed by 3-hydroxyacyl-CoA dehydrogenase / enoyl-CoA hydratase / 3-hydroxybutyryl-CoA epimerase: fadJ, ACN6A2_06205.
(R)-3-Hydroxybutanoyl-CoA <=> Poly-beta-hydroxybutyrate. n (R)-3-Hydroxybutanoyl-CoA <=> Poly-beta-hydroxybutyrate + n CoA (R04254, EC 2.3.1.304). Catalysed by poly[(R)-3-hydroxyalkanoate] polymerase subunit PhaC: ACN6A2_34490.
Propanoyl-CoA <=> 2-Methylacetoacetyl-CoA. Propanoyl-CoA + Acetyl-CoA <=> CoA + 2-Methylacetoacetyl-CoA (R00927, EC 2.3.1.16). Catalysed by acetyl-CoA acyltransferase: ACN6A2_05155, fadI.
Fumarate <=> L-Aspartate. L-Aspartate <=> Fumarate + Ammonia (R00490, EC 4.3.1.1). Catalysed by aspartate ammonia-lyase: ACN6A2_08200.
L-Glutamate <=> L-Glutamine. L-Glutamine + H2O <=> L-Glutamate + Ammonia (R00256, EC 3.5.1.2, 6.3.5.5). Catalysed by glutaminase: ACN6A2_37765; carbamoyl-phosphate synthase large subunit: carB; carbamoyl-phosphate synthase small subunit: carA.
L-Glutamate <=> D-Glutamate (R00260, EC 5.1.1.3). Catalysed by glutamate racemase: murI (ACN6A2_27005).
2-Oxoglutarate <=> L-Glutamate. 2 L-Glutamate + NADP+ <=> L-Glutamine + 2-Oxoglutarate + NADPH + H+ (R00114, EC 1.4.1.13). Catalysed by glutamate synthase (NADPH) small chain: ACN6A2_12470.
L-Glutamate <=> (S)-1-Pyrroline-5-carboxylate. (S)-1-Pyrroline-5-carboxylate + NAD+ + 2 H2O <=> L-Glutamate + NADH + H+ (R00707, EC 1.2.1.88). Catalysed by 1-pyrroline-5-carboxylate dehydrogenase: pruA.
2-Oxoglutarate <=> L-Glutamate. L-Glutamate + NAD+ + H2O <=> 2-Oxoglutarate + Ammonia + NADH + H+ (R00243, EC 1.4.1.3). Catalysed by glutamate dehydrogenase (NAD(P)+): ACN6A2_26140, ACN6A2_35385.
(4R)-4-Hydroxy-2-oxoglutarate <=> L-erythro-4-Hydroxyglutamate. L-erythro-4-Hydroxyglutamate + 2-Oxoglutarate <=> (4R)-4-Hydroxy-2-oxoglutarate + L-Glutamate (R05052, EC 2.6.1.1). Catalysed by aspartate aminotransferase: ACN6A2_00540, ACN6A2_09325, ACN6A2_14915.
L-erythro-4-Hydroxyglutamate <=> L-1-Pyrroline-3-hydroxy-5-carboxylate. L-1-Pyrroline-3-hydroxy-5-carboxylate + NAD+ + 2 H2O <=> L-erythro-4-Hydroxyglutamate + NADH + H+ (R04444, EC 1.2.1.88). Catalysed by 1-pyrroline-5-carboxylate dehydrogenase: pruA.
L-erythro-4-Hydroxyglutamate <=> L-1-Pyrroline-3-hydroxy-5-carboxylate. L-1-Pyrroline-3-hydroxy-5-carboxylate + NADP+ + 2 H2O <=> L-erythro-4-Hydroxyglutamate + NADPH + H+ (R04445, EC 1.2.1.88). Catalysed by 1-pyrroline-5-carboxylate dehydrogenase: pruA.
L-erythro-4-Hydroxyglutamate <=> L-4-Hydroxyglutamate semialdehyde. L-erythro-4-Hydroxyglutamate + NADH + H+ <=> L-4-Hydroxyglutamate semialdehyde + NAD+ + H2O (R05051, EC 1.2.1.88). Catalysed by 1-pyrroline-5-carboxylate dehydrogenase: pruA.
Glyoxylate <=> Glycolate. Glycolate + Acceptor <=> Glyoxylate + Reduced acceptor (R00476, EC 1.1.99.14). Catalysed by glycolate dehydrogenase FAD-linked subunit: ACN6A2_32905, ACN6A2_35010.
L-Serine + Glyoxylate <=> Glycine + Hydroxypyruvate. L-Serine + Pyruvate <=> Hydroxypyruvate + L-Alanine (R00585, EC 2.6.1.51). Catalysed by alanine-glyoxylate transaminase / serine-glyoxylate transaminase / serine-pyruvate transaminase: ACN6A2_19210.
Glycine <=> L-2-Amino-3-oxobutanoic acid. Acetyl-CoA + Glycine <=> CoA + L-2-Amino-3-oxobutanoic acid (R00371, EC 2.3.1.29). Catalysed by glycine C-acetyltransferase: bioF (ACN6A2_11360).
Glycine <=> L-Threonine. L-Threonine <=> Glycine + Acetaldehyde (R00751, EC 4.1.2.48). Catalysed by threonine aldolase: ltaE (ACN6A2_10490).
Acetate <=> Acetyl adenylate. ATP + Acetate <=> Diphosphate + Acetyl adenylate (R00316, EC 6.2.1.1). Catalysed by acetyl-CoA synthetase: ACN6A2_12685, acs.
Acetyl adenylate <=> Acetyl-CoA. Acetyl adenylate + CoA <=> AMP + Acetyl-CoA (R00236, EC 6.2.1.1). Catalysed by acetyl-CoA synthetase: ACN6A2_12685, acs.
Acetaldehyde <=> Acetate. Acetaldehyde + NAD+ + H2O <=> Acetate + NADH + H+ (R00710, EC 1.2.1.3). Catalysed by aldehyde dehydrogenase (NAD+): ACN6A2_06210, ACN6A2_14555, ACN6A2_14560, ACN6A2_27610; alcohol / (R,R)-butanediol / aldehyde dehydrogenase: ACN6A2_24300.
Acetaldehyde <=> Acetate. Acetaldehyde + NADP+ + H2O <=> Acetate + NADPH + H+ (R00711, EC 1.2.1.-). Catalysed by aldehyde dehydrogenase: adh (ACN6A2_14220).
Acetyl phosphate <=> Acetate. Acetyl phosphate + H2O <=> Acetate + Orthophosphate (R00317, EC 3.6.1.7). Catalysed by acylphosphatase: ACN6A2_27565.
Pyruvate <=> Acetyl-CoA. Pyruvate + CoA + NAD+ <=> Acetyl-CoA + CO2 + NADH + H+ (R00209, EC 1.2.1.104). Catalysed by pyruvate dehydrogenase E1 component subunit alpha: pdhA (ACN6A2_31675); pyruvate dehydrogenase E1 component subunit beta: ACN6A2_31680; dihydrolipoyl dehydrogenase: ACN6A2_28275, lpdA; pyruvate dehydrogenase E2 component (dihydrolipoyllysine-residue acetyltransferase): ACN6A2_31685, ACN6A2_36345.
Pyruvate <=> (R)-Lactate. (R)-Lactate + NAD+ <=> Pyruvate + NADH + H+ (R00704, EC 1.1.1.28). Catalysed by D-lactate dehydrogenase: ACN6A2_08385.
Pyruvate <=> L-Cysteine. L-Cysteine + H2O <=> Hydrogen sulfide + Pyruvate + Ammonia (R00782, EC 4.4.1.1). Catalysed by cystathionine gamma-lyase: ACN6A2_27935.
L-Cystine <=> Thiocysteine. L-Cystine + H2O <=> Pyruvate + Ammonia + Thiocysteine (R02408, EC 4.4.1.1). Catalysed by cystathionine gamma-lyase: ACN6A2_27935.
L-Cysteate <=> 3-Sulfopyruvate. L-Cysteate + 2-Oxoglutarate <=> 3-Sulfopyruvate + L-Glutamate (R02433, EC 2.6.1.1). Catalysed by aspartate aminotransferase: ACN6A2_00540, ACN6A2_09325, ACN6A2_14915.
D-Alanine <=> D-Alanyl-D-alanine. ATP + 2 D-Alanine <=> ADP + Orthophosphate + D-Alanyl-D-alanine (R01150, EC 6.3.2.4). Catalysed by D-alanine-D-alanine ligase: ACN6A2_25630, ACN6A2_27055, ACN6A2_27755, ACN6A2_32560.
Pyruvate <=> Acetate. Pyruvate + Ubiquinone + H2O <=> Acetate + Ubiquinol + CO2 (R03145, EC 1.2.5.1). Catalysed by pyruvate dehydrogenase (quinone): poxB (ACN6A2_13170), ACN6A2_18055.
3-Sulfinylpyruvate <=> 3-Sulfino-L-alanine. 3-Sulfino-L-alanine + 2-Oxoglutarate <=> 3-Sulfinylpyruvate + L-Glutamate (R02619, EC 2.6.1.1). Catalysed by aspartate aminotransferase: ACN6A2_00540, ACN6A2_09325, ACN6A2_14915.
3-Sulfino-L-alanine <=> Sulfur dioxide. 3-Sulfino-L-alanine <=> L-Alanine + Sulfur dioxide (R00863, EC 4.1.1.12). Catalysed by aspartate 4-decarboxylase: aspD (ACN6A2_02750).
L-Cysteine + [Enzyme]-cysteine <=> [Enzyme]-S-sulfanylcysteine. [Enzyme]-cysteine + L-Cysteine <=> [Enzyme]-S-sulfanylcysteine + L-Alanine (R07460, EC 2.8.1.7). Catalysed by cysteine desulfurase: ACN6A2_04650, ACN6A2_33065.
Mercaptopyruvate <=> L-Cysteine. L-Cysteine + 2-Oxoglutarate <=> Mercaptopyruvate + Glutamate (R00896, EC 2.6.1.1). Catalysed by aspartate aminotransferase: ACN6A2_00540, ACN6A2_09325, ACN6A2_14915.
Phosphoenolpyruvate <=> Pyruvate. Nucleoside triphosphate + Pyruvate <=> NDP + Phosphoenolpyruvate (R02320, EC 2.7.1.40). Catalysed by pyruvate kinase: pyk.
Oxaloacetate <=> L-Aspartate. L-Aspartate + H2O + Oxygen <=> Oxaloacetate + Ammonia + Hydrogen peroxide (R00357, EC 1.4.3.16). Catalysed by L-aspartate oxidase: nadB.
2-Oxoglutarate <=> Succinyl-CoA. 2-Oxoglutarate + CoA + NAD+ <=> Succinyl-CoA + CO2 + NADH + H+ (R08549, EC 1.2.1.105). Catalysed by 2-oxoglutarate dehydrogenase E1 component: ACN6A2_25300; dihydrolipoyl dehydrogenase: ACN6A2_28275, lpdA; 2-oxoglutarate dehydrogenase E2 component (dihydrolipoamide succinyltransferase): odhB.
D-Glutamate <=> D-Glutamine. D-Glutamine + H2O <=> D-Glutamate + Ammonia (R01579, EC 3.5.1.2). Catalysed by glutaminase: ACN6A2_37765.
trans,trans-Farnesyl diphosphate <=> (1E,4S,5E,7R)-Germacra-1(10),5-dien-11-ol. trans,trans-Farnesyl diphosphate + H2O <=> (1E,4S,5E,7R)-Germacra-1(10),5-dien-11-ol + Diphosphate (R07647, EC 4.2.3.22). Catalysed by germacradienol/geosmin synthase: ACN6A2_21235.
5'-Methylthioadenosine <=> 5'-S-Methyl-5'-thioinosine. 5'-Methylthioadenosine + H2O <=> 5'-S-Methyl-5'-thioinosine + Ammonia (R09660, EC 3.5.4.31). Catalysed by 5-methylthioadenosine/S-adenosylhomocysteine deaminase: ACN6A2_27300.
4-Hydroxybutanoic acid <=> Succinate semialdehyde. 4-Hydroxybutanoic acid + NAD+ <=> Succinate semialdehyde + NADH + H+ (R01644, EC 1.1.1.61). Catalysed by 4-hydroxybutyrate dehydrogenase: ACN6A2_27620.
2-Methylpropanoyl-CoA <=> 2-Methylprop-2-enoyl-CoA. 2-Methylpropanoyl-CoA + Acceptor <=> 2-Methylprop-2-enoyl-CoA + Reduced acceptor (R02661, EC 1.3.8.1, 1.3.8.7). Catalysed by butyryl-CoA dehydrogenase: ACN6A2_38580, ACN6A2_38590, ACN6A2_38830; acyl-CoA dehydrogenase: ACN6A2_06160, ACN6A2_09240, ACN6A2_25760, ACN6A2_33505, ACN6A2_40920.
2-Methylprop-2-enoyl-CoA <=> (S)-3-Hydroxyisobutyryl-CoA. 2-Methylprop-2-enoyl-CoA + H2O <=> (S)-3-Hydroxyisobutyryl-CoA (R04224, EC 4.2.1.17). Catalysed by 3-hydroxyacyl-CoA dehydrogenase / enoyl-CoA hydratase / 3-hydroxybutyryl-CoA epimerase: fadJ, ACN6A2_06205.
(S)-Methylmalonate semialdehyde <=> Propanoyl-CoA. (S)-Methylmalonate semialdehyde + CoA + NAD+ <=> Propanoyl-CoA + CO2 + NADH + H+ (R00935, EC 1.2.1.27). Catalysed by malonate-semialdehyde dehydrogenase (acetylating) / methylmalonate-semialdehyde dehydrogenase: mmsA.
(S)-Methylmalonate semialdehyde <=> Methylmalonate. (S)-Methylmalonate semialdehyde + NAD+ + H2O <=> Methylmalonate + NADH + H+ (R03869, EC 1.2.1.3). Catalysed by aldehyde dehydrogenase (NAD+): ACN6A2_06210, ACN6A2_14555, ACN6A2_14560, ACN6A2_27610.
Phenylpyruvate <=> 2-Hydroxyphenylacetate. Phenylpyruvate + Oxygen <=> 2-Hydroxyphenylacetate + CO2 (R01372, EC 1.13.11.27). Catalysed by 4-hydroxyphenylpyruvate dioxygenase: hppD.
2-Phenylacetamide <=> Phenylacetic acid. 2-Phenylacetamide + H2O <=> Phenylacetic acid + Ammonia (R02540, EC 3.5.1.4). Catalysed by amidase: ACN6A2_06345, ACN6A2_29775.
L-Phenylalanine <=> 2-Phenylacetamide. L-Phenylalanine + Oxygen <=> 2-Phenylacetamide + CO2 (R00698, EC 1.11.1.21). Catalysed by catalase-peroxidase: katG (ACN6A2_34215).
L-Phenylalanine <=> L-Tyrosine. Tetrahydrobiopterin + L-Phenylalanine + Oxygen <=> Dihydrobiopterin + L-Tyrosine + H2O (R01795, EC 1.14.16.1). Catalysed by phenylalanine-4-hydroxylase: ACN6A2_42085.
4-Hydroxyphenylglyoxylate <=> L-4-Hydroxyphenylglycine. 4-Hydroxyphenylglyoxylate + L-Tyrosine <=> L-4-Hydroxyphenylglycine + 3-(4-Hydroxyphenyl)pyruvate (R06626, EC 2.6.1.103). Catalysed by (S)-3,5-dihydroxyphenylglycine transaminase: ACN6A2_07705.
Mandelonitrile <=> Prunasin. Prunasin + H2O <=> Mandelonitrile + D-Glucose (R02558, EC 3.2.1.21). Catalysed by beta-glucosidase: ACN6A2_23505, ACN6A2_37550.
Prunasin <=> Amygdalin. Prunasin + D-Glucose <=> Amygdalin + H2O (R02985, EC 3.2.1.21). Catalysed by beta-glucosidase: ACN6A2_23505, ACN6A2_37550.
Quercetin <=> Isoquercitrin. Isoquercitrin + H2O <=> Quercetin + beta-D-Glucose (R13065, EC 3.2.1.21). Catalysed by beta-glucosidase: ACN6A2_23505, ACN6A2_37550.
Ferulate <=> Feruloyl-CoA. Ferulate + CoA + ATP <=> Feruloyl-CoA + Products of ATP breakdown (R05744, EC 6.2.1.34). Catalysed by trans-feruloyl-CoA synthase: ACN6A2_18985, ACN6A2_19010.
4-Coumaryl alcohol <=> p-Hydroxyphenyl lignin (R04007, EC 1.11.1.21). Catalysed by catalase-peroxidase: katG.
Coniferyl alcohol <=> Guaiacyl lignin (R02596, EC 1.11.1.21). Catalysed by catalase-peroxidase: katG.
Sinapyl alcohol <=> Syringyl lignin (R03919, EC 1.11.1.21). Catalysed by catalase-peroxidase: katG.
Itaconate <=> Itaconyl-CoA. ATP + Itaconate + CoA <=> ADP + Orthophosphate + Itaconyl-CoA (R02404, EC 6.2.1.5). Catalysed by succinyl-CoA synthetase alpha subunit: sucD; succinyl-CoA synthetase beta subunit: sucC.
D-Fructose 6-phosphate <=> D-Fructose 1,6-bisphosphate. Diphosphate + D-Fructose 6-phosphate <=> Orthophosphate + D-Fructose 1,6-bisphosphate (R00764, EC 2.7.1.90). Catalysed by ATP-dependent phosphofructokinase / diphosphate-dependent phosphofructokinase: ACN6A2_23070, ACN6A2_37300.
GTP <=> GMP. GTP + H2O <=> GMP + Diphosphate (R00426, EC 3.6.1.9). Catalysed by nucleoside triphosphate diphosphatase: mazG.
GTP <=> Guanosine 3'-diphosphate 5'-triphosphate. ATP + GTP <=> AMP + Guanosine 3'-diphosphate 5'-triphosphate (R00429, EC 2.7.6.5). Catalysed by GTP diphosphokinase / guanosine-3',5'-bis(diphosphate) 3'-diphosphatase: ACN6A2_02120.
Guanosine 3'-diphosphate 5'-triphosphate <=> Guanosine 3',5'-bis(diphosphate). Guanosine 3'-diphosphate 5'-triphosphate + H2O <=> Guanosine 3',5'-bis(diphosphate) + Orthophosphate (R03409, EC 3.6.1.11, 3.6.1.40). Catalysed by exopolyphosphatase / guanosine-5'-triphosphate,3'-diphosphate pyrophosphatase: ACN6A2_23395, ACN6A2_26970.
Guanosine 3',5'-bis(diphosphate) <=> GDP. Guanosine 3',5'-bis(diphosphate) + H2O <=> GDP + Diphosphate (R00336, EC 3.1.7.2). Catalysed by GTP diphosphokinase / guanosine-3',5'-bis(diphosphate) 3'-diphosphatase: ACN6A2_02120.
GDP <=> GTP. GTP + Pyruvate <=> GDP + Phosphoenolpyruvate (R00430, EC 2.7.1.40). Catalysed by pyruvate kinase: pyk.
GTP <=> 3',5'-Cyclic GMP. GTP <=> 3',5'-Cyclic GMP + Diphosphate (R00434, EC 4.6.1.1). Catalysed by adenylate cyclase: ACN6A2_14500, ACN6A2_18115, ACN6A2_21890, ACN6A2_22295, ACN6A2_29800, ACN6A2_31995, ACN6A2_32035, ACN6A2_41295.
Guanine <=> GMP. GMP + Diphosphate <=> Guanine + 5-Phospho-alpha-D-ribose 1-diphosphate (R01229, EC 2.4.2.8). Catalysed by hypoxanthine phosphoribosyltransferase: hpt (ACN6A2_04855).
Xanthine <=> Xanthosine 5'-phosphate. Xanthosine 5'-phosphate + Diphosphate <=> Xanthine + 5-Phospho-alpha-D-ribose 1-diphosphate (R02142, EC 2.4.2.8). Catalysed by hypoxanthine phosphoribosyltransferase: hpt.
Xanthosine 5'-phosphate <=> Xanthosine. Xanthosine 5'-phosphate + H2O <=> Xanthosine + Orthophosphate (R02719, EC 3.1.3.5). Catalysed by 5'-nucleotidase: ACN6A2_05835, ACN6A2_08050, ACN6A2_22880; 5'/3'-nucleotidase: surE; 5'-nucleotidase / UDP-sugar diphosphatase: ACN6A2_31650.
Xanthosine <=> Xanthine. Xanthosine + Orthophosphate <=> Xanthine + alpha-D-Ribose 1-phosphate (R02297, EC 2.4.2.1). Catalysed by purine-nucleoside phosphorylase: deoD.
dGTP <=> dGMP. dGTP + H2O <=> dGMP + Diphosphate (R01855, EC 3.6.1.-). Catalysed by XTP/dITP diphosphohydrolase: rdgB (ACN6A2_06905).
dGTP <=> Deoxyguanosine. dGTP + H2O <=> Deoxyguanosine + Triphosphate (R01856, EC 3.1.5.1). Catalysed by dGTPase: dgt (ACN6A2_05320).
Deoxyguanosine <=> dGMP. dGMP + H2O <=> Deoxyguanosine + Orthophosphate (R01968, EC 3.1.3.5). Catalysed by 5'-nucleotidase: ACN6A2_05835, ACN6A2_08050, ACN6A2_22880; 5'/3'-nucleotidase: surE; 5'-nucleotidase / UDP-sugar diphosphatase: ACN6A2_31650.
Deoxyguanosine <=> Guanine. Deoxyguanosine + Orthophosphate <=> Guanine + 2-Deoxy-D-ribose 1-phosphate (R01969, EC 2.4.2.1). Catalysed by purine-nucleoside phosphorylase: deoD.
Dihydrofolate <=> Folate. Dihydrofolate + NAD+ <=> Folate + NADH + H+ (R02235, EC 1.5.1.3). Catalysed by dihydrofolate reductase: ACN6A2_25660.
Folate <=> Tetrahydrofolate. Tetrahydrofolate + 2 NAD+ <=> Folate + 2 NADH + 2 H+ (R00937, EC 1.5.1.3). Catalysed by dihydrofolate reductase: ACN6A2_25660.
Tetrahydrofolate <=> 10-Formyltetrahydrofolate. 10-Formyltetrahydrofolate + H2O <=> Formate + Tetrahydrofolate (R00944, EC 3.5.1.10). Catalysed by formyltetrahydrofolate deformylase: purU (ACN6A2_09560).
Folinic acid <=> 5,10-Methenyltetrahydrofolate. ATP + Folinic acid + H+ <=> ADP + Orthophosphate + 5,10-Methenyltetrahydrofolate (R02301, EC 6.3.3.2). Catalysed by 5-formyltetrahydrofolate cyclo-ligase: ACN6A2_33040.
Tetrahydrofolate <=> 10-Formyltetrahydrofolate. L-Methionyl-tRNA + 10-Formyltetrahydrofolate <=> Tetrahydrofolate + N-Formylmethionyl-tRNA (R03940, EC 2.1.2.9). Catalysed by methionyl-tRNA formyltransferase: fmt (ACN6A2_10655), ACN6A2_22455.
Tetrahydrofolate <=> 5,10-Methenyltetrahydrofolate. 5'-Phosphoribosylglycinamide + 5,10-Methenyltetrahydrofolate + H2O <=> 5'-Phosphoribosyl-N-formylglycinamide + Tetrahydrofolate (R04326, EC 2.1.2.2). Catalysed by phosphoribosylglycinamide formyltransferase 1: purN.
Folate <=> Tetrahydrofolate. Tetrahydrofolate + 2 NADP+ <=> Folate + 2 NADPH + 2 H+ (R00940, EC 1.5.1.3). Catalysed by dihydrofolate reductase: ACN6A2_25660.
Dihydrofolate <=> Folate. Dihydrofolate + NADP+ <=> Folate + NADPH + H+ (R02236, EC 1.5.1.3). Catalysed by dihydrofolate reductase: ACN6A2_25660.
L-Methionine <=> Methanethiol. O-Acetyl-L-homoserine + Methanethiol <=> L-Methionine + Acetate (R00651, EC 2.5.1.49). Catalysed by O-acetylhomoserine (thiol)-lyase: ACN6A2_26010.
Thiosulfate <=> Sulfite. Thiosulfate + Cyanide ion <=> Sulfite + Thiocyanate (R01931, EC 2.8.1.1). Catalysed by thiosulfate sulfurtransferase: ACN6A2_18910.
Sulfate <=> Adenylyl sulfate. ADP + Sulfate <=> Orthophosphate + Adenylyl sulfate (R00530, EC 2.7.7.5). Catalysed by sulfate adenylyltransferase (ADP) / ATP adenylyltransferase: ACN6A2_29595.
Adenylyl sulfate <=> P1,P4-Bis(5'-adenosyl)tetraphosphate. Adenylyl sulfate + ATP <=> Sulfate + P1,P4-Bis(5'-adenosyl)tetraphosphate (R01618, EC 2.7.7.53). Catalysed by sulfate adenylyltransferase (ADP) / ATP adenylyltransferase: ACN6A2_29595.
Adenosine <=> Adenine. Adenosine + Orthophosphate <=> Adenine + alpha-D-Ribose 1-phosphate (R01561, EC 2.4.2.1). Catalysed by purine-nucleoside phosphorylase: deoD; purine-nucleoside/S-methyl-5'-thioadenosine phosphorylase / adenosine deaminase: pgeF.
AMP <=> Adenine. AMP + Diphosphate <=> Adenine + 5-Phospho-alpha-D-ribose 1-diphosphate (R00190, EC 2.4.2.7). Catalysed by adenine phosphoribosyltransferase: ACN6A2_05975.
P1,P4-Bis(5'-adenosyl)tetraphosphate <=> ADP. ADP + ATP <=> Orthophosphate + P1,P4-Bis(5'-adenosyl)tetraphosphate (R00126, EC 2.7.7.53). Catalysed by sulfate adenylyltransferase (ADP) / ATP adenylyltransferase: ACN6A2_29595.
ATP <=> AMP. ATP + H2O <=> AMP + Diphosphate (R00087, EC 3.6.1.9). Catalysed by nucleoside triphosphate diphosphatase: mazG.
ATP <=> 3',5'-Cyclic AMP. ATP <=> 3',5'-Cyclic AMP + Diphosphate (R00089, EC 4.6.1.1). Catalysed by adenylate cyclase: ACN6A2_14500, ACN6A2_18115, ACN6A2_21890, ACN6A2_22295, ACN6A2_29800, ACN6A2_31995, ACN6A2_32035, ACN6A2_41295.
dATP <=> dADP. dATP + Pyruvate <=> dADP + Phosphoenolpyruvate (R01138, EC 2.7.1.40). Catalysed by pyruvate kinase: pyk.
dADP <=> dAMP. ATP + dAMP <=> ADP + dADP (R01547, EC 2.7.4.3). Catalysed by adenylate kinase: ACN6A2_01585.
dAMP <=> Deoxyadenosine. dAMP + H2O <=> Deoxyadenosine + Orthophosphate (R02088, EC 3.1.3.5). Catalysed by 5'-nucleotidase: ACN6A2_05835, ACN6A2_08050, ACN6A2_22880; 5'/3'-nucleotidase: surE; 5'-nucleotidase / UDP-sugar diphosphatase: ACN6A2_31650.
Deoxyadenosine <=> Deoxyinosine. Deoxyadenosine + H2O <=> Deoxyinosine + Ammonia (R02556, EC 3.5.4.4). Catalysed by adenosine deaminase: ACN6A2_05565, add.
Deoxyadenosine <=> Adenine. Deoxyadenosine + Orthophosphate <=> Adenine + 2-Deoxy-D-ribose 1-phosphate (R02557, EC 2.4.2.1). Catalysed by purine-nucleoside phosphorylase: deoD.
dAMP <=> Deoxyadenosine. ATP + Deoxyadenosine <=> ADP + dAMP (R02089, EC 2.7.1.76). Catalysed by deoxyadenosine/deoxycytidine kinase: ACN6A2_01525, ACN6A2_31275.
L-Methionine <=> Methanethiol. L-Methionine + H2O <=> Methanethiol + Ammonia + 2-Oxobutanoate (R00654, EC 4.4.1.11). Catalysed by methionine-gamma-lyase: ACN6A2_07105.
L-Methionine <=> L-Methionine S-oxide. L-Methionine + Thioredoxin disulfide + H2O <=> L-Methionine S-oxide + Thioredoxin (R02025, EC 1.8.4.14). Catalysed by L-methionine (R)-S-oxide reductase: ACN6A2_01500.
Cob(I)yrinate a,c diamide <=> Adenosyl cobyrinate a,c diamide. Cob(I)yrinate a,c diamide + ATP <=> Adenosyl cobyrinate a,c diamide + Triphosphate (R05220, EC 2.5.1.17). Catalysed by cob(I)alamin adenosyltransferase: ACN6A2_25670.
1-(5'-Phosphoribosyl)-5-amino-4-imidazolecarboxamide <=> 5-Amino-4-imidazolecarboxyamide. 1-(5'-Phosphoribosyl)-5-amino-4-imidazolecarboxamide + Diphosphate <=> 5-Amino-4-imidazolecarboxyamide + 5-Phospho-alpha-D-ribose 1-diphosphate (R04378, EC 2.4.2.7). Catalysed by adenine phosphoribosyltransferase: ACN6A2_05975.
Hypoxanthine <=> Deoxyinosine. Deoxyinosine + Orthophosphate <=> Hypoxanthine + 2-Deoxy-D-ribose 1-phosphate (R02748, EC 2.4.2.1). Catalysed by purine-nucleoside phosphorylase: deoD.
IMP <=> Hypoxanthine. IMP + Diphosphate <=> Hypoxanthine + 5-Phospho-alpha-D-ribose 1-diphosphate (R01132, EC 2.4.2.8). Catalysed by hypoxanthine phosphoribosyltransferase: hpt.
all-trans-Neurosporene <=> Chloroxanthin. all-trans-Neurosporene + H2O <=> Chloroxanthin (R07532, EC 4.2.1.131). Catalysed by carotenoid 1,2-hydratase: ACN6A2_13335.
Spheroidene <=> Hydroxyspheroidene. Spheroidene + H2O <=> Hydroxyspheroidene (R07536, EC 4.2.1.131). Catalysed by carotenoid 1,2-hydratase: ACN6A2_13335.
Spheroidenone <=> Hydroxyspheroidenone. Spheroidenone + H2O <=> Hydroxyspheroidenone (R07539, EC 4.2.1.131). Catalysed by carotenoid 1,2-hydratase: ACN6A2_13335.
Dimethylallyl diphosphate <=> tRNA containing 6-isopentenyladenosine. Dimethylallyl diphosphate + tRNA adenine <=> Diphosphate + tRNA containing 6-isopentenyladenosine (R01122, EC 2.5.1.75). Catalysed by tRNA dimethylallyltransferase: miaA (ACN6A2_38960).
3-Methyl-2-oxobutanoic acid <=> [Dihydrolipoyllysine-residue (2-methylpropanoyl)transferase] S-(2-methylpropanoyl)dihydrolipoyllysine. 3-Methyl-2-oxobutanoic acid + Enzyme N6-(lipoyl)lysine <=> [Dihydrolipoyllysine-residue (2-methylpropanoyl)transferase] S-(2-methylpropanoyl)dihydrolipoyllysine + CO2 (R01701, EC 1.2.4.4). Catalysed by 2-oxoisovalerate dehydrogenase E1 component subunit alpha: ACN6A2_41355; 2-oxoisovalerate dehydrogenase E1 component subunit beta: ACN6A2_41360.
2-Oxobutanoate <=> 2-(alpha-Hydroxypropyl)thiamine diphosphate. 2-Oxobutanoate + Thiamin diphosphate <=> 2-(alpha-Hydroxypropyl)thiamine diphosphate + CO2 (R10996, EC 1.2.4.4). Catalysed by 2-oxoisovalerate dehydrogenase E1 component subunit alpha: ACN6A2_41355; 2-oxoisovalerate dehydrogenase E1 component subunit beta: ACN6A2_41360.
2-(alpha-Hydroxypropyl)thiamine diphosphate <=> Enzyme N6-(S-propyldihydrolipoyl)lysine. 2-(alpha-Hydroxypropyl)thiamine diphosphate + Enzyme N6-(lipoyl)lysine <=> Enzyme N6-(S-propyldihydrolipoyl)lysine + Thiamin diphosphate (R10997, EC 1.2.4.4). Catalysed by 2-oxoisovalerate dehydrogenase E1 component subunit alpha: ACN6A2_41355; 2-oxoisovalerate dehydrogenase E1 component subunit beta: ACN6A2_41360.
(S)-3-Methyl-2-oxopentanoic acid <=> [Dihydrolipoyllysine-residue (2-methylpropanoyl)transferase] S-(2-methylbutanoyl)dihydrolipoyllysine. (S)-3-Methyl-2-oxopentanoic acid + Enzyme N6-(lipoyl)lysine <=> [Dihydrolipoyllysine-residue (2-methylpropanoyl)transferase] S-(2-methylbutanoyl)dihydrolipoyllysine + CO2 (R04225, EC 1.2.4.4). Catalysed by 2-oxoisovalerate dehydrogenase E1 component subunit alpha: ACN6A2_41355; 2-oxoisovalerate dehydrogenase E1 component subunit beta: ACN6A2_41360.
D-Fructose <=> D-Fructose 6-phosphate. ATP + D-Fructose <=> ADP + D-Fructose 6-phosphate (R00760, EC 2.7.1.4). Catalysed by fructokinase: ACN6A2_33700.
D-Fructose 1-phosphate <=> Glycerone phosphate. D-Fructose 1-phosphate <=> Glycerone phosphate + D-Glyceraldehyde (R02568, EC 4.1.2.13). Catalysed by fructose-bisphosphate aldolase, class I: ACN6A2_34605; fructose-bisphosphate aldolase, class II: ACN6A2_00555; fructose-bisphosphate aldolase, class I: ACN6A2_38900.
D-Fructose 1-phosphate <=> D-Fructose 1,6-bisphosphate. ATP + D-Fructose 1-phosphate <=> ADP + D-Fructose 1,6-bisphosphate (R13203, EC 2.7.1.56). Catalysed by 1-phosphofructokinase: pfkB (ACN6A2_15750).
D-Mannose <=> D-Mannose 6-phosphate. Protein N(pi)-phospho-L-histidine + D-Mannose <=> Protein histidine + D-Mannose 6-phosphate (R02630, EC 2.7.1.191). Catalysed by mannose PTS system EIIA component: ACN6A2_22390; mannose PTS system EIID component: ACN6A2_22405.
beta-D-Glucose <=> beta-D-Glucose 6-phosphate. ATP + beta-D-Glucose <=> ADP + beta-D-Glucose 6-phosphate (R01600, EC 2.7.1.2). Catalysed by glucokinase: ACN6A2_12260, ACN6A2_22560.
CTP <=> CMP. CTP + H2O <=> CMP + Diphosphate (R00515, EC 3.6.1.9, 3.6.1.-). Catalysed by nucleoside triphosphate diphosphatase: mazG; nucleoside triphosphate pyrophosphatase: ACN6A2_31555.
CMP <=> Cytidine. CMP + H2O <=> Cytidine + Orthophosphate (R00511, EC 3.1.3.5). Catalysed by 5'-nucleotidase: ACN6A2_05835, ACN6A2_08050, ACN6A2_22880; 5'/3'-nucleotidase: surE; 5'-nucleotidase / UDP-sugar diphosphatase: ACN6A2_31650.
Cytidine <=> Uridine. Cytidine + H2O <=> Uridine + Ammonia (R01878, EC 3.5.4.5). Catalysed by cytidine deaminase: ACN6A2_27295.
Uracil <=> Pseudouridine 5'-phosphate. Uracil + D-Ribose 5-phosphate <=> Pseudouridine 5'-phosphate + H2O (R01055, EC 4.2.1.70). Catalysed by pseudouridylate synthase: ACN6A2_01505.
Cytidine <=> Cytosine. Cytidine + Orthophosphate <=> Cytosine + alpha-D-Ribose 1-phosphate (R02296, EC 2.4.2.2). Catalysed by pyrimidine-nucleoside phosphorylase: ACN6A2_27280.
CMP <=> Cytidine. ATP + Cytidine <=> ADP + CMP (R00513, EC 2.7.1.48). Catalysed by uridine kinase: udk (ACN6A2_36775).
CMP <=> Cytidine. UTP + Cytidine <=> UDP + CMP (R00516). Catalysed by uridine kinase: udk.
CMP <=> Cytidine. GTP + Cytidine <=> GDP + CMP (R00517, EC 2.7.1.48). Catalysed by uridine kinase: udk.
CMP <=> Cytidine. dATP + Cytidine <=> dADP + CMP (R01548). Catalysed by uridine kinase: udk.
CMP <=> Cytidine. dGTP + Cytidine <=> dGDP + CMP (R02091). Catalysed by uridine kinase: udk.
CMP <=> Cytidine. dCTP + Cytidine <=> dCDP + CMP (R02371). Catalysed by uridine kinase: udk.
CMP <=> Cytidine. dUTP + Cytidine <=> dUDP + CMP (R02372). Catalysed by uridine kinase: udk.
CDP <=> CMP. ATP + CMP <=> ADP + CDP (R00512, EC 2.7.4.25). Catalysed by CMP/dCMP kinase: cmk (ACN6A2_37205).
dUDP <=> dUMP. ATP + dUMP <=> ADP + dUDP (R02098, EC 2.7.4.9). Catalysed by dTMP kinase: tmk.
dUMP <=> dCMP. dCMP + H2O <=> dUMP + Ammonia (R01663, EC 3.5.4.12). Catalysed by dCMP deaminase: ACN6A2_37165.
L-Lysine <=> (3S)-3,6-Diaminohexanoate (R00461, EC 5.4.3.2). Catalysed by lysine 2,3-aminomutase: ACN6A2_03210, ACN6A2_03215.
(3S)-3,6-Diaminohexanoate <=> (3S,5S)-3,5-Diaminohexanoate (R03275, EC 5.4.3.3). Catalysed by beta-lysine 5,6-aminomutase alpha subunit: ACN6A2_35150; beta-lysine 5,6-aminomutase beta subunit: ACN6A2_35160.
(3S,5S)-3,5-Diaminohexanoate <=> (S)-5-Amino-3-oxohexanoic acid. (3S,5S)-3,5-Diaminohexanoate + H2O + NAD+ <=> (S)-5-Amino-3-oxohexanoic acid + Ammonia + NADH + H+ (R03349, EC 1.4.1.11). Catalysed by L-erythro-3,5-diaminohexanoate dehydrogenase: ACN6A2_35130.
(S)-5-Amino-3-oxohexanoic acid <=> L-3-Aminobutyryl-CoA. (S)-5-Amino-3-oxohexanoic acid + Acetyl-CoA <=> L-3-Aminobutyryl-CoA + Acetoacetate (R10564, EC 2.3.1.247). Catalysed by 3-keto-5-aminohexanoate cleavage enzyme: ACN6A2_35170.
L-3-Aminobutyryl-CoA <=> Crotonoyl-CoA. L-3-Aminobutyryl-CoA <=> Crotonoyl-CoA + Ammonia (R03030, EC 4.3.1.14). Catalysed by 3-aminobutyryl-CoA ammonia-lyase: ACN6A2_35165.
D-Lysine <=> (2R,5S)-2,5-Diaminohexanoate (R02852, EC 5.4.3.3). Catalysed by beta-lysine 5,6-aminomutase alpha subunit: ACN6A2_35150; beta-lysine 5,6-aminomutase beta subunit: ACN6A2_35160.
L-Serine <=> Dehydroalanine. L-Serine <=> Dehydroalanine + H2O (R00590, EC 4.3.1.17). Catalysed by L-serine dehydratase: ACN6A2_24895; L-serine/L-threonine ammonia-lyase: ACN6A2_07920.
L-Serine <=> L-Cysteine. L-Serine + Hydrogen sulfide <=> L-Cysteine + H2O (R00891, EC 4.2.1.22). Catalysed by cystathionine beta-synthase: ACN6A2_27965.
L-Serine <=> 5,10-Methylenetetrahydromethanopterin. L-Serine + 5,6,7,8-Tetrahydromethanopterin <=> 5,10-Methylenetetrahydromethanopterin + Glycine + H2O (R09099, EC 2.1.2.1). Catalysed by glycine hydroxymethyltransferase: glyA.
Chitin <=> N-Acetyl-D-glucosamine. Chitin + H2O <=> N-Acetyl-D-glucosamine + Chitin (R01206, EC 3.2.1.14). Catalysed by chitinase: ACN6A2_11480, ACN6A2_29920.
N-Acetyl-D-glucosamine <=> N-Acetyl-alpha-D-glucosamine 1-phosphate. N-Acetyl-D-glucosamine + ATP <=> N-Acetyl-alpha-D-glucosamine 1-phosphate + ADP (R08968, EC 2.7.1.162, 2.7.1.-). Catalysed by N-acetylmuramate 1-kinase: ACN6A2_27970.
Chitosan <=> D-Glucosaminide. Chitosan + H2O <=> D-Glucosaminide + Chitosan (R02833, EC 3.2.1.132). Catalysed by chitosanase: ACN6A2_25560.
Chitin <=> Chitobiose. Chitin + H2O <=> Chitobiose + Chitin (R02334, EC 3.2.1.14). Catalysed by chitinase: ACN6A2_11480, ACN6A2_29920.
Chitobiose <=> N-Acetyl-D-glucosamine. Chitobiose + H2O <=> 2 N-Acetyl-D-glucosamine (R00022, EC 3.2.1.52). Catalysed by beta-N-acetylhexosaminidase: nagZ (ACN6A2_22155).
Uroporphyrinogen I <=> Coproporphyrinogen I. Uroporphyrinogen I <=> Coproporphyrinogen I + 4 CO2 (R04972, EC 4.1.1.37). Catalysed by uroporphyrinogen decarboxylase: hemE.
Heme <=> Heme O. Heme + H2O + trans,trans-Farnesyl diphosphate <=> Heme O + Diphosphate (R07411, EC 2.5.1.141). Catalysed by heme o synthase: cyoE (ACN6A2_05800).
Heme O <=> Heme A. Heme O + H2O + 2 Acceptor <=> Heme A + 2 Reduced acceptor (R07412, EC 1.17.99.9). Catalysed by heme a synthase: ACN6A2_14675.
Heme <=> Biliverdin. Heme + 6 Reduced ferredoxin + 3 Oxygen + 6 H+ <=> Biliverdin + Fe2+ + CO + 6 Oxidized ferredoxin + 3 H2O (R11579, EC 1.14.15.20). Catalysed by heme oxygenase (biliverdin-producing, ferredoxin): ACN6A2_39310.

The pathway described above: Metabolic pathways - Corallococcus exiguus
KEGG pathway cexi01100
